Biotin metabolism in Prevotella bryantii C21a
Subsystem of AGORA2 Prevotella bryantii C21a, a genome-scale metabolic model of Prevotella bryantii C21a, version 2.01. It holds 4 reactions and 3 genes.
Reactions are grouped by the subsystem they have in other AGORA2 strains.

reaction | equation | compartment | EC | gene rule | PMID
AOXSr: 8-amino-7-oxononanoate synthase | L-alanine + proton + Pimeloyl-CoA ⇌ 8-Amino-7-oxononanoate + Carbon dioxide + Coenzyme A | cytoplasm | 2.3.1.47 | g.208709.CDS.1536 | -
BACCLi: biotin-[acetyl-CoA-carboxylase] ligase, irreversible | Biotinyl-5-AMP + Diphosphate → ATP + Biotin + proton | cytoplasm | 6.2.1.11, 6.3.4.9, 6.3.4.10, 6.3.4.11, 6.3.4.15 | g.208709.CDS.1245 | -
BTNCL: biotin-carboxyl-carrier-protein:carbon-dioxide ligase (ADP-forming) | Holocarboxylase (biotin covalent bound to Lys residue of apoC) + ATP + Bicarbonate ⇌ ADP + Carboxybiotin-carboxyl-carrier protein + proton + hydrogenphosphate | cytoplasm | 6.3.4.14 | unknown genes and g.208709.CDS.1245 | -
BTND1: Biotinidase (Biotin) | Biocytin + Water → Biotin + L-lysine | cytoplasm | 3.5.1.12 | g.208709.CDS.1977 | -

Genes: g.208709.CDS.1536, g.208709.CDS.1245, g.208709.CDS.1977